One subsystem of bin79.mdl (vicru93/Community-scale-metabolic-modelling-in-AD), a genome-scale metabolic model of an organism or community that the file does not name: 3 reactions and 2 genes.
The model file names no subsystems; reactions are grouped by the subsystem or pathway that their identifiers have in BiGG, VMH, KEGG or MetaCyc, so a group may be only a fragment of its pathway.

reaction | equation | compartment | EC | gene rule | PMID
NADH dehydrogenase (demethylmenaquinone-8 & 2.8 protons) | NAD [cytosol] + 2.8 H+ [extracellular space] + 2-Demethylmenaquinol 8 [cytosol] -> NADH [cytosol] + 3.8 H+ [cytosol] + 2-Demethylmenaquinone 8 [cytosol] | several | 1.6.5.3 | - | -
glycerol-3-phosphate dehydrogenase (menaquinone-8) | Glycerol-3-phosphate + Menaquinone 8 -> Glycerone-phosphate + Menaquinol 8 | cytosol | 1.1.99.5 | bin79.fa_assembly.RAST.CDS.1746_mRNA and bin79.fa_assembly.RAST.CDS.1746 | -
Dimethyl sulfoxide reductase (Menaquinol 8) | DMSO + Menaquinol 8 -> H2O + Methyl sulfide + Menaquinone 8 | cytosol | - | - | -

Subsystem: Oxidative Phosphorylation